Cardiolipin Biosynthesis CL(13:0/i-13:0/18:0/a-21:0) (SMP0197083)

Organism: Homo sapiens
Category: Metabolite Pathway / Metabolic

Summary:
Cardiolipin (CL) is an important component of the inner mitochondrial membrane where it constitutes about 20% of the total lipid composition. It is essential for the optimal function of numerous enzymes that are involved in mitochondrial energy metabolism (Wikipedia). Cardiolipin biosynthesis occurs mainly in the mitochondria, but there also exists an alternative synthesis route for CDP-diacylglycerol that takes place in the endoplasmic reticulum. This second route may supplement this pathway. All membrane-localized enzymes are coloured dark green in the image. First, dihydroxyacetone phosphate (or glycerone phosphate) from glycolysis is used by the cytosolic enzyme glycerol-3-phosphate dehydrogenase [NAD(+)] to synthesize sn-glycerol 3-phosphate. Second, the mitochondrial outer membrane enzyme glycerol-3-phosphate acyltransferase esterifies an acyl-group to the sn-1 position of sn-glycerol 3-phosphate to form 1-acyl-sn-glycerol 3-phosphate (lysophosphatidic acid or LPA). Third, the enzyme 1-acyl-sn-glycerol-3-phosphate acyltransferase converts LPA into phosphatidic acid (PA or 1,2-diacyl-sn-glycerol 3-phosphate) by esterifying an acyl-group to the sn-2 position of the glycerol backbone. PA is then transferred to the inner mitochondrial membrane to continue cardiolipin synthesis. Fourth, magnesium-dependent phosphatidate cytidylyltransferase catalyzes the conversion of PA into CDP-diacylglycerol. Fifth, CDP-diacylglycerol--glycerol-3-phosphate 3-phosphatidyltransferase synthesizes phosphatidylglycerophosphate (PGP). Sixth, phosphatidylglycerophosphatase and protein-tyrosine phosphatase dephosphorylates PGP to form phosphatidylglycerol (PG). Last, cardiolipin synthase catalyzes the synthesis of cardiolipin by transferring a phosphatidyl group from a second CDP-diacylglycerol to PG. It requires a divalent metal cation cofactor.

Reactions among these elements:
1. Dihydroxyacetone phosphate + NADH => Glycerol 3-phosphate + NAD; enzyme: Glycerol-3-phosphate dehydrogenase [NAD(+)], cytoplasmic (GPD1)

Proteins:
Glycerol-3-phosphate dehydrogenase [NAD(+)], cytoplasmic (GPD1, P21695); 1-Acyl-sn-glycerol-3-phosphate acyltransferase epsilon (AGPAT5, Q9NUQ2); Phosphatidate cytidylyltransferase 2 (CDS2, O95674); CDP-diacylglycerol--glycerol-3-phosphate 3-phosphatidyltransferase, mitochondrial (PGS1, Q32NB8); Phosphatidylglycerophosphatase and protein-tyrosine phosphatase 1 (PTPMT1, Q8WUK0); Glycerol-3-phosphate acyltransferase

Genes in the diagram:
GPAM

Metabolites:
Coenzyme A; Cytidine monophosphate; Cytidine triphosphate; Dihydroxyacetone phosphate; Glycerol 3-phosphate; Hydrogen Ion; Isotridecanoyl-CoA; NAD; NADH; PG(16:0/16:0); Phosphate; Pyrophosphate; Tridecanoyl-CoA; Water

References:
PMID 16678169, PMID 21173190, PMID 22409430, PMID 18238778, PMID 24549054, PMID 7772607, PMID 14702039, PMID 17974005